# Metabolic pathways - Pyrococcus yayanosii (part 2 of 3)
KEGG pathway pya01100
Organism: Pyrococcus yayanosii (Prokaryotes > Archaea > Methanobacteriota > Pyrococcus)
The steps and any description are KEGG's general ones. This genome's genes are matched to them by orthology.

NAD biosynthesis, aspartate => quinolinate => NAD (module M00115, partly present):
1. L-Aspartate <=> Iminoaspartate. L-Aspartate + Oxygen <=> Iminoaspartate + Hydrogen peroxide (R00481, EC 1.4.3.16). Catalysed by L-aspartate oxidase: PYCH_17500.
2. Iminoaspartate <=> Quinolinate. Quinolinate + 2 H2O + Orthophosphate <=> Iminoaspartate + Glycerone phosphate (R04292, EC 2.5.1.72). Catalysed by quinolinate synthase: PYCH_12710.
3. Quinolinate <=> Nicotinate D-ribonucleotide. Nicotinate D-ribonucleotide + Diphosphate + CO2 <=> Quinolinate + 5-Phospho-alpha-D-ribose 1-diphosphate (R03348, EC 2.4.2.19). Catalysed by nicotinate-nucleotide pyrophosphorylase (carboxylating): PYCH_12720.
4. Nicotinate D-ribonucleotide <=> Deamino-NAD+. ATP + Nicotinate D-ribonucleotide <=> Diphosphate + Deamino-NAD+ (R03005, EC 2.7.7.1). Catalysed by nicotinamide-nucleotide adenylyltransferase: PYCH_18770.
5. Deamino-NAD+ <=> NAD+. ATP + Deamino-NAD+ + Ammonia <=> AMP + Diphosphate + NAD+ (R00189, EC 6.3.1.5). Catalysed by NAD+ synthase: PYCH_16340.

Pyrimidine deoxyribonucleotide biosynthesis, UDP => dTTP (module M00938, partly present):
1. UDP <=> dUDP. Reaction R02018 (PYCH_15980), as in step 7 of module M00053.
2. dUDP <=> dUTP. Reaction R02331 (PYCH_02770), as in step 8 of module M00053.
3. dUTP <=> dUMP. Reaction R02100. No gene is listed for this step.
4. dUMP <=> dTMP. 5,10-Methylenetetrahydrofolate + dUMP + NADPH + H+ <=> Tetrahydrofolate + dTMP + NADP+ (R06613, EC 2.1.1.148). Catalysed by thymidylate synthase (FAD): PYCH_07100.
5. dTMP <=> dTDP. ATP + dTMP <=> ADP + dTDP (R02094, EC 2.7.4.9). Catalysed by dTMP kinase: PYCH_02210.
6. dTDP <=> dTTP. ATP + dTDP <=> ADP + dTTP (R02093, EC 2.7.4.6). Catalysed by nucleoside-diphosphate kinase: PYCH_02770.

Molybdenum cofactor biosynthesis, GTP => molybdenum cofactor (module M00880, partly present):
1. GTP <=> (8S)-3',8-Cyclo-7,8-dihydroguanosine 5'-triphosphate. Reaction R09394. No gene is listed for this step.
2. (8S)-3',8-Cyclo-7,8-dihydroguanosine 5'-triphosphate <=> Precursor Z. (8S)-3',8-Cyclo-7,8-dihydroguanosine 5'-triphosphate + H2O <=> Precursor Z + Diphosphate (R11372, EC 4.6.1.17). Catalysed by cyclic pyranopterin monophosphate synthase: PYCH_01100.
3. Precursor Z <=> Molybdopterin. Precursor Z + 2 Thiocarboxy-[sulfur-carrier protein] <=> Molybdopterin + 2 Sulfur-carrier protein (R09395, EC 2.8.1.12). Catalysed by molybdopterin synthase catalytic subunit: PYCH_16370.
4. Molybdopterin <=> Adenylated molybdopterin. ATP + Molybdopterin <=> Diphosphate + Adenylated molybdopterin (R09726, EC 2.7.7.75). Catalysed by molybdopterin adenylyltransferase: PYCH_19000.
5. Adenylated molybdopterin <=> Molybdoenzyme molybdenum cofactor. Adenylated molybdopterin + Molybdate <=> Molybdoenzyme molybdenum cofactor + AMP + H2O (R09735, EC 2.10.1.1). Catalysed by molybdopterin molybdotransferase: PYCH_02440, PYCH_07750.

Methionine degradation (module M00035, partly present):
1. L-Methionine <=> S-Adenosyl-L-methionine. Orthophosphate + Diphosphate + S-Adenosyl-L-methionine <=> ATP + L-Methionine + H2O (R00177, EC 2.5.1.6). Catalysed by S-adenosylmethionine synthetase: PYCH_00930.
2. S-Adenosyl-L-methionine <=> S-Adenosyl-L-homocysteine. Reaction R04858. No gene is listed for this step.
3. S-Adenosyl-L-homocysteine <=> L-Homocysteine. S-Adenosyl-L-homocysteine + H2O <=> Adenosine + L-Homocysteine (R00192, EC 3.13.2.1). Catalysed by adenosylhomocysteinase: PYCH_18470.
4. L-Serine + L-Homocysteine <=> L-Cystathionine. Reaction R01290 (PYCH_08690, PYCH_09090), as in step 1 of module M00338.

Assimilatory sulfate reduction, sulfate => H2S (module M00176, partly present):
1. Sulfate <=> Adenylyl sulfate. ATP + Sulfate <=> Diphosphate + Adenylyl sulfate (R00529, EC 2.7.7.4). Catalysed by sulfate adenylyltransferase: PYCH_17530.
2. Adenylyl sulfate <=> 3'-Phosphoadenylyl sulfate. ATP + Adenylyl sulfate <=> ADP + 3'-Phosphoadenylyl sulfate (R00509, EC 2.7.1.25). Catalysed by adenylylsulfate kinase: PYCH_17560.
3. 3'-Phosphoadenylyl sulfate <=> Sulfite. Thioredoxin + 3'-Phosphoadenylyl sulfate <=> Thioredoxin disulfide + Sulfite + Adenosine 3',5'-bisphosphate (R02021, EC 1.8.4.8). Catalysed by phosphoadenosine phosphosulfate reductase: PYCH_16930.
4. Sulfite <=> Hydrogen sulfide. Reaction R00858 or R00859. No gene is listed for this step.

Glycine cleavage system (module M00621, partly present):
1. Glycine + Lipoylprotein <=> [Protein]-S8-aminomethyldihydrolipoyllysine + CO2 (R03425, EC 1.4.4.2). Catalysed by glycine cleavage system P protein (glycine dehydrogenase) subunit 1: PYCH_18240; glycine cleavage system P protein (glycine dehydrogenase) subunit 2: PYCH_18260.
2. [Protein]-S8-aminomethyldihydrolipoyllysine + Tetrahydrofolate <=> Dihydrolipoylprotein + 5,10-Methylenetetrahydrofolate + Ammonia (R04125, EC 2.1.2.10). Catalysed by glycine cleavage system T protein (aminomethyltransferase): PYCH_07720.
3. Dihydrolipoylprotein <=> Lipoylprotein. Reaction R03815. No gene is listed for this step.
4. From the substrate of step 2: Glycine + Tetrahydrofolate <=> Ammonia + 5,10-Methylenetetrahydrofolate. Glycine + Tetrahydrofolate + NAD+ <=> 5,10-Methylenetetrahydrofolate + Ammonia + CO2 + NADH + H+ (R01221, EC 1.4.1.27). Catalysed by glycine cleavage system P protein (glycine dehydrogenase) subunit 1: PYCH_18240; glycine cleavage system P protein (glycine dehydrogenase) subunit 2: PYCH_18260; glycine cleavage system T protein (aminomethyltransferase): PYCH_07720; glycine cleavage system H protein: PYCH_11770.

Thiamine salvage pathway, HMP/HET => TMP (module M00899, partly present):
1. 5-(2-Hydroxyethyl)-4-methylthiazole <=> 4-Methyl-5-(2-phosphooxyethyl)thiazole. Reaction R04448. No gene is listed for this step.
2. New starting compound: 4-Amino-5-hydroxymethyl-2-methylpyrimidine <=> 4-Amino-2-methyl-5-(phosphooxymethyl)pyrimidine. ATP + 4-Amino-5-hydroxymethyl-2-methylpyrimidine <=> ADP + 4-Amino-2-methyl-5-(phosphooxymethyl)pyrimidine (R03471, EC 2.7.1.49). Catalysed by hydroxymethylpyrimidine kinase / phosphomethylpyrimidine kinase / thiamine-phosphate diphosphorylase: PYCH_04500.
3. 4-Amino-2-methyl-5-(phosphooxymethyl)pyrimidine <=> 4-Amino-5-hydroxymethyl-2-methylpyrimidine diphosphate. Reaction R04509 (PYCH_04500), as in step 4 of module M00896.
4. 4-Amino-5-hydroxymethyl-2-methylpyrimidine diphosphate + 4-Methyl-5-(2-phosphooxyethyl)thiazole <=> Thiamin monophosphate. 4-Amino-5-hydroxymethyl-2-methylpyrimidine diphosphate + 4-Methyl-5-(2-phosphooxyethyl)thiazole <=> Diphosphate + Thiamin monophosphate (R03223, EC 2.5.1.3). Catalysed by hydroxymethylpyrimidine kinase / phosphomethylpyrimidine kinase / thiamine-phosphate diphosphorylase: PYCH_04500.

UDP-GalNAc biosynthesis, Fru-6P => UDP-GalNAc (module M01002, partly present):
1. D-Fructose 6-phosphate <=> D-Glucosamine 6-phosphate. Reaction R00768 (PYCH_19190), as in step 1 of module M00909.
2. D-Glucosamine 6-phosphate <=> D-Galactosamine 6-phosphate. Reaction R12220. No gene is listed for this step.
3. D-Galactosamine 6-phosphate <=> alpha-D-Galactosamine 1-phosphate. Reaction R12221. No gene is listed for this step.
4. alpha-D-Galactosamine 1-phosphate <=> N-Acetyl-alpha-D-galactosamine 1-phosphate. Acetyl-CoA + alpha-D-Galactosamine 1-phosphate <=> CoA + N-Acetyl-alpha-D-galactosamine 1-phosphate (R12242, EC 2.3.1.276). Catalysed by UDP-N-acetylglucosamine diphosphorylase / glucose-1-phosphate thymidylyltransferase / UDP-N-acetylgalactosamine diphosphorylase / glucosamine-1-phosphate N-acetyltransferase / galactosamine-1-phosphate N-acetyltransferase: PYCH_13140.
5. N-Acetyl-alpha-D-galactosamine 1-phosphate <=> UDP-N-acetyl-D-galactosamine. UTP + N-Acetyl-alpha-D-galactosamine 1-phosphate <=> Diphosphate + UDP-N-acetyl-D-galactosamine (R10183, EC 2.7.7.83). Catalysed by UDP-N-acetylglucosamine diphosphorylase / glucose-1-phosphate thymidylyltransferase / UDP-N-acetylgalactosamine diphosphorylase / glucosamine-1-phosphate N-acetyltransferase / galactosamine-1-phosphate N-acetyltransferase: PYCH_13140.

Serine biosynthesis, glycerate-3P => serine (module M00020, partly present):
1. 3-Phospho-D-glycerate <=> 3-Phosphonooxypyruvate. Reaction R01513. No gene is listed for this step.
2. 3-Phosphonooxypyruvate <=> O-Phospho-L-serine. O-Phospho-L-serine + 2-Oxoglutarate <=> 3-Phosphonooxypyruvate + L-Glutamate (R04173, EC 2.6.1.52). Catalysed by phosphoserine transaminase: PYCH_11620.
3. O-Phospho-L-serine <=> L-Serine. O-Phospho-L-serine + H2O <=> L-Serine + Orthophosphate (R00582, EC 3.1.3.3). Catalysed by phosphoserine phosphatase: PYCH_13920.

Guanine ribonucleotide biosynthesis, IMP => GDP,GTP (module M00050, partly present):
1. IMP <=> Xanthosine 5'-phosphate. IMP + NAD+ + H2O <=> Xanthosine 5'-phosphate + NADH + H+ (R01130, EC 1.1.1.205). Catalysed by IMP dehydrogenase: PYCH_13820.
2. Xanthosine 5'-phosphate <=> GMP. Reaction R01230 or R01231. No gene is listed for this step.
3. GMP <=> GDP. Reaction R00332. No gene is listed for this step.
4. GDP <=> GTP. ATP + GDP <=> ADP + GTP (R00330, EC 2.7.4.6). Catalysed by nucleoside-diphosphate kinase: PYCH_02770.

Glycogen degradation, glycogen => glucose-6P (module M00855, partly present):
1. Starch <=> D-Glucose 1-phosphate. Starch + Orthophosphate <=> Amylose + D-Glucose 1-phosphate (R02111, EC 2.4.1.1). Catalysed by glycogen phosphorylase: PYCH_07550; 4-alpha-glucanotransferase: PYCH_13690.
2. D-Glucose 1-phosphate <=> D-Glucose 6-phosphate (R08639, EC 5.4.2.2). Catalysed by phosphomannomutase / phosphoglucomutase: PYCH_06990.

Further reactions:
Acetoacetyl-[acp] <=> (3R)-3-Hydroxybutanoyl-[acyl-carrier protein]. (3R)-3-Hydroxybutanoyl-[acyl-carrier protein] + NADP+ <=> Acetoacetyl-[acp] + NADPH + H+ (R04533, EC 1.1.1.100). Catalysed by 3-oxoacyl-[acyl-carrier protein] reductase: PYCH_01130.
3-Oxohexanoyl-[acp] <=> (3R)-3-Hydroxyhexanoyl-[acyl-carrier protein]. (3R)-3-Hydroxyhexanoyl-[acyl-carrier protein] + NADP+ <=> 3-Oxohexanoyl-[acp] + NADPH + H+ (R04953, EC 1.1.1.100). Catalysed by 3-oxoacyl-[acyl-carrier protein] reductase: PYCH_01130.
3-Oxooctanoyl-[acp] <=> (3R)-3-Hydroxyoctanoyl-[acyl-carrier protein]. (3R)-3-Hydroxyoctanoyl-[acyl-carrier protein] + NADP+ <=> 3-Oxooctanoyl-[acp] + NADPH + H+ (R04536, EC 1.1.1.100). Catalysed by 3-oxoacyl-[acyl-carrier protein] reductase: PYCH_01130.
3-Oxodecanoyl-[acp] <=> (3R)-3-Hydroxydecanoyl-[acyl-carrier protein]. (3R)-3-Hydroxydecanoyl-[acyl-carrier protein] + NADP+ <=> 3-Oxodecanoyl-[acp] + NADPH (R04534, EC 1.1.1.100). Catalysed by 3-oxoacyl-[acyl-carrier protein] reductase: PYCH_01130.
3-Oxododecanoyl-[acp] <=> (3R)-3-Hydroxydodecanoyl-[acyl-carrier protein]. (3R)-3-Hydroxydodecanoyl-[acyl-carrier protein] + NADP+ <=> 3-Oxododecanoyl-[acp] + NADPH + H+ (R04964, EC 1.1.1.100). Catalysed by 3-oxoacyl-[acyl-carrier protein] reductase: PYCH_01130.
3-Oxotetradecanoyl-[acp] <=> (3R)-3-Hydroxytetradecanoyl-[acyl-carrier protein]. (3R)-3-Hydroxytetradecanoyl-[acyl-carrier protein] + NADP+ <=> 3-Oxotetradecanoyl-[acp] + NADPH + H+ (R04566, EC 1.1.1.100). Catalysed by 3-oxoacyl-[acyl-carrier protein] reductase: PYCH_01130.
3-Oxohexadecanoyl-[acp] <=> (3R)-3-Hydroxypalmitoyl-[acyl-carrier protein]. (3R)-3-Hydroxypalmitoyl-[acyl-carrier protein] + NADP+ <=> 3-Oxohexadecanoyl-[acp] + NADPH + H+ (R04543, EC 1.1.1.100). Catalysed by 3-oxoacyl-[acyl-carrier protein] reductase: PYCH_01130.
3-Oxohexanoyl-CoA <=> Butanoyl-CoA + Acetyl-CoA. Acetyl-CoA + Butanoyl-CoA <=> CoA + 3-Oxohexanoyl-CoA (R01177, EC 2.3.1.9). Catalysed by acetyl-CoA C-acetyltransferase: PYCH_00420.
(S)-Methylmalonyl-CoA <=> (R)-Methylmalonyl-CoA. (R)-Methylmalonyl-CoA <=> (S)-Methylmalonyl-CoA (R02765, EC 5.1.99.1). Catalysed by methylmalonyl-CoA/ethylmalonyl-CoA epimerase: PYCH_16970.
Fumarate <=> (S)-Malate. (S)-Malate <=> Fumarate + H2O (R01082, EC 4.2.1.2). Catalysed by fumarate hydratase subunit alpha: PYCH_06700; fumarate hydratase subunit beta: PYCH_06710.
Dolichyl phosphate <=> N-Acetyl-D-glucosaminyldiphosphodolichol. UDP-N-acetyl-alpha-D-glucosamine + Dolichyl phosphate <=> UMP + N-Acetyl-D-glucosaminyldiphosphodolichol (R05969, EC 2.7.8.15). Catalysed by UDP-N-acetylglucosamine--dolichyl-phosphate N-acetylglucosaminephosphotransferase: PYCH_13870.
Acetyl-CoA <=> Pyruvate. 2 Reduced ferredoxin + Acetyl-CoA + CO2 + 2 H+ <=> 2 Oxidized ferredoxin + Pyruvate + CoA (R01196, EC 1.2.7.1, 1.2.7.11). Catalysed by pyruvate ferredoxin oxidoreductase alpha subunit: PYCH_06610; pyruvate ferredoxin oxidoreductase beta subunit: PYCH_06600; pyruvate ferredoxin oxidoreductase delta subunit: PYCH_06620; 2-oxoglutarate/2-oxoacid ferredoxin oxidoreductase subunit alpha: PYCH_02350, PYCH_02380; 2-oxoglutarate/2-oxoacid ferredoxin oxidoreductase subunit beta: PYCH_02340, PYCH_02370; 2-oxoisovalerate/pyruvate ferredoxin oxidoreductase gamma subunit: PYCH_06660.
Pyruvate <=> Phosphoenolpyruvate. ATP + Pyruvate + H2O <=> AMP + Phosphoenolpyruvate + Orthophosphate (R00199, EC 2.7.9.2). Catalysed by pyruvate, water dikinase: PYCH_14800.
Succinyl-CoA <=> 2-Oxoglutarate. 2 Reduced ferredoxin + Succinyl-CoA + CO2 + 2 H+ <=> 2 Oxidized ferredoxin + 2-Oxoglutarate + CoA (R01197, EC 1.2.7.11, 1.2.7.3). Catalysed by 2-oxoglutarate/2-oxoacid ferredoxin oxidoreductase subunit alpha: PYCH_02350, PYCH_02380; 2-oxoglutarate/2-oxoacid ferredoxin oxidoreductase subunit beta: PYCH_02340, PYCH_02370; 2-oxoglutarate ferredoxin oxidoreductase subunit delta: PYCH_02390; 2-oxoglutarate ferredoxin oxidoreductase subunit gamma: PYCH_02330, PYCH_02360.
(2S)-Ethylmalonyl-CoA <=> (2R)-Ethylmalonyl-CoA (R09979, EC 5.1.99.1). Catalysed by methylmalonyl-CoA/ethylmalonyl-CoA epimerase: PYCH_16970.
2-Oxoglutarate <=> L-Glutamate. L-Glutamate + NADP+ + H2O <=> 2-Oxoglutarate + Ammonia + NADPH + H+ (R00248, EC 1.4.1.13, 1.4.1.3). Catalysed by glutamate dehydrogenase (NAD(P)+): PYCH_04880; glutamate synthase (NADPH) small chain: PYCH_11210.
CO2 + D-Ribulose 1,5-bisphosphate <=> 3-Phospho-D-glycerate. D-Ribulose 1,5-bisphosphate + CO2 + H2O <=> 2 3-Phospho-D-glycerate (R00024, EC 4.1.1.39). Catalysed by ribulose-bisphosphate carboxylase large chain: PYCH_00090.
D-Erythrose 4-phosphate + Glycerone phosphate <=> Sedoheptulose 1,7-bisphosphate. Sedoheptulose 1,7-bisphosphate <=> Glycerone phosphate + D-Erythrose 4-phosphate (R01829, EC 4.1.2.13). Catalysed by fructose-bisphosphate aldolase, class I: PYCH_14890.
6-(Hydroxymethyl)-7,8-dihydropterin <=> 6-Hydroxymethyl-7,8-dihydropterin diphosphate. ATP + 6-(Hydroxymethyl)-7,8-dihydropterin <=> AMP + 6-Hydroxymethyl-7,8-dihydropterin diphosphate (R03503, EC 2.7.6.3). Catalysed by 2-amino-4-hydroxy-6-hydroxymethyldihydropteridine diphosphokinase: PYCH_05100.
6-(Hydroxymethyl)-7,8-dihydropterin <=> Dihydropteroate. 6-(Hydroxymethyl)-7,8-dihydropterin + 4-Aminobenzoate <=> Dihydropteroate + H2O (R03066, EC 2.5.1.15). Catalysed by dihydropteroate synthase: PYCH_05760.
6-Hydroxymethyl-7,8-dihydropterin diphosphate <=> Dihydropteroate. 6-Hydroxymethyl-7,8-dihydropterin diphosphate + 4-Aminobenzoate <=> Diphosphate + Dihydropteroate (R03067, EC 2.5.1.15). Catalysed by dihydropteroate synthase: PYCH_05760.
5'-Methylthioadenosine <=> S-Methyl-5-thio-D-ribose 1-phosphate. 5'-Methylthioadenosine + Orthophosphate <=> Adenine + S-Methyl-5-thio-D-ribose 1-phosphate (R01402, EC 2.4.2.28). Catalysed by 5'-methylthioadenosine phosphorylase: PYCH_16160.
S-Methyl-5-thio-D-ribose 1-phosphate <=> S-Methyl-5-thio-D-ribulose 1-phosphate (R04420, EC 5.3.1.23). Catalysed by methylthioribose-1-phosphate isomerase: PYCH_04220.
L-2-Aminoadipate <=> 2-Oxoadipate. L-2-Aminoadipate + 2-Oxoglutarate <=> 2-Oxoadipate + L-Glutamate (R01939, EC 2.6.1.39). Catalysed by 2-aminoadipate transaminase: PYCH_16620.
Hydrogenobyrinate a,c diamide <=> Cob(II)yrinate a,c diamide. Hydrogenobyrinate a,c diamide + Cobalt ion + ATP + H2O <=> Cob(II)yrinate a,c diamide + Orthophosphate + ADP + H+ (R05227, EC 6.6.1.2). Catalysed by cobaltochelatase CobN: PYCH_00480.
3-(Imidazol-4-yl)-2-oxopropyl phosphate <=> L-Histidinol phosphate. L-Histidinol phosphate + 2-Oxoglutarate <=> 3-(Imidazol-4-yl)-2-oxopropyl phosphate + L-Glutamate (R03243, EC 2.6.1.9). Catalysed by histidinol-phosphate aminotransferase: PYCH_08080.
Glycine <=> L-Serine. 5,10-Methylenetetrahydrofolate + Glycine + H2O <=> Tetrahydrofolate + L-Serine (R00945, EC 2.1.2.1). Catalysed by glycine hydroxymethyltransferase: PYCH_02270.
Hydroxypyruvate <=> D-Glycerate. D-Glycerate + NAD+ <=> Hydroxypyruvate + NADH + H+ (R01388, EC 1.1.1.26). Catalysed by glyoxylate reductase: PYCH_09300, PYCH_18950.
D-Glycerate <=> 2-Phospho-D-glycerate. D-Glycerate + ATP <=> 2-Phospho-D-glycerate + ADP (R08572, EC 2.7.1.165). Catalysed by glycerate 2-kinase: PYCH_15520.
alpha-D-Glucose 6-phosphate <=> beta-D-Glucose 6-phosphate (R02739, EC 5.3.1.9). Catalysed by glucose-6-phosphate isomerase, archaeal: PYCH_15920.
L-Glutamate <=> L-Glutamyl-tRNA(Glu). tRNA(Glu) + L-Glutamate + ATP <=> L-Glutamyl-tRNA(Glu) + Diphosphate + AMP (R05578, EC 6.1.1.17). Catalysed by glutamyl-tRNA synthetase: PYCH_05570.
2-Phosphoglycolate <=> Glycolate. 2-Phosphoglycolate + H2O <=> Glycolate + Orthophosphate (R01334, EC 3.1.3.18). Catalysed by phosphoglycolate phosphatase: PYCH_10920; phosphoglycolate phosphatase: PYCH_16000.
Glyoxylate + L-Glutamate <=> 2-Oxoglutarate + Glycine. Glycine + 2-Oxoglutarate <=> Glyoxylate + L-Glutamate (R00372, EC 2.6.1.-). Catalysed by 2-aminoadipate transaminase: PYCH_16620; glyoxylate aminotransferase: PYCH_11820.
Glyoxylate <=> Glycine. L-Alanine + Glyoxylate <=> Pyruvate + Glycine (R00369, EC 2.6.1.-). Catalysed by 2-aminoadipate transaminase: PYCH_16620; glyoxylate aminotransferase: PYCH_11820.
3-Ketoglutaryl-[acp] methyl ester <=> 3-Hydroxyglutaryl-[acp] methyl ester. 3-Ketoglutaryl-[acp] methyl ester + NADPH + H+ <=> 3-Hydroxyglutaryl-[acp] methyl ester + NADP+ (R10116, EC 1.1.1.100). Catalysed by 3-oxoacyl-[acyl-carrier protein] reductase: PYCH_01130.
3-Ketopimeloyl-[acp] methyl ester <=> 3-Hydroxypimeloyl-[acp] methyl ester. 3-Ketopimeloyl-[acp] methyl ester + NADPH + H+ <=> 3-Hydroxypimeloyl-[acp] methyl ester + NADP+ (R10120, EC 1.1.1.100). Catalysed by 3-oxoacyl-[acyl-carrier protein] reductase: PYCH_01130.
FMN <=> FAD. ATP + FMN <=> Diphosphate + FAD (R00161, EC 2.7.7.2). Catalysed by FAD synthetase: PYCH_02940.
Adenylyl-[sulfur-carrier protein] <=> Thiocarboxy-[sulfur-carrier protein]. [Enzyme]-S-sulfanylcysteine + Adenylyl-[sulfur-carrier protein] + Reduced acceptor <=> AMP + Thiocarboxy-[sulfur-carrier protein] + [Enzyme]-cysteine + Acceptor (R07461, EC 2.8.1.4). Catalysed by tRNA uracil 4-sulfurtransferase: PYCH_01270, PYCH_08870, PYCH_11690.
4-Hydroxy-3-polyprenylbenzoate <=> 2-Polyprenylphenol. 2-Polyprenylphenol + CO2 <=> 4-Hydroxy-3-polyprenylbenzoate (R04985, EC 4.1.1.98). Catalysed by flavin prenyltransferase: PYCH_09390.
UDP-glucose <=> UDP-glucuronate. UDP-glucose + H2O + 2 NAD+ <=> UDP-glucuronate + 2 NADH + 2 H+ (R00286, EC 1.1.1.22). Catalysed by UDPglucose 6-dehydrogenase: PYCH_17660.
N-Succinyl-LL-2,6-diaminoheptanedioate <=> LL-2,6-Diaminoheptanedioate. N-Succinyl-LL-2,6-diaminoheptanedioate + H2O <=> Succinate + LL-2,6-Diaminoheptanedioate (R02734, EC 3.5.1.18). Catalysed by succinyl-diaminopimelate desuccinylase: PYCH_16900.
L-Aspartate 4-semialdehyde <=> L-Homoserine. L-Homoserine + NAD+ <=> L-Aspartate 4-semialdehyde + NADH + H+ (R01773, EC 1.1.1.3). Catalysed by homoserine dehydrogenase: PYCH_02670.
L-Aspartate 4-semialdehyde <=> L-Homoserine. L-Homoserine + NADP+ <=> L-Aspartate 4-semialdehyde + NADPH + H+ (R01775, EC 1.1.1.3). Catalysed by homoserine dehydrogenase: PYCH_02670.
Cob(II)yrinate a,c diamide <=> Adenosyl cobyrinate a,c diamide. 2 ATP + 2 Cob(II)yrinate a,c diamide + [Reduced NADPH---hemoprotein reductase] <=> 2 Triphosphate + 2 Adenosyl cobyrinate a,c diamide + [Oxidized NADPH---hemoprotein reductase] (R12184, EC 2.5.1.17). Catalysed by cob(I)alamin adenosyltransferase: PYCH_06730; cob(I)alamin adenosyltransferase: PYCH_17280.
Adenosyl cobyrinate hexaamide <=> Adenosyl cobinamide. ATP + Adenosyl cobyrinate hexaamide + (R)-1-Aminopropan-2-ol <=> ADP + Orthophosphate + Adenosyl cobinamide (R07302, EC 6.3.1.10). Catalysed by adenosylcobinamide-phosphate synthase: PYCH_08070.
Adenosyl cobyrinate hexaamide <=> Adenosyl cobinamide phosphate. Adenosyl cobyrinate hexaamide + D-1-Aminopropan-2-ol O-phosphate + ATP <=> Adenosyl cobinamide phosphate + ADP + Orthophosphate (R06529, EC 6.3.1.10). Catalysed by adenosylcobinamide-phosphate synthase: PYCH_08070.
Adenosyl cobinamide phosphate <=> Adenosine-GDP-cobinamide. Adenosyl cobinamide phosphate + GTP <=> Adenosine-GDP-cobinamide + Diphosphate (R05222, EC 2.7.7.62). Catalysed by adenosylcobinamide-phosphate guanylyltransferase: PYCH_17460.
Adenosine-GDP-cobinamide + alpha-Ribazole <=> Cobamide coenzyme. Cobamide coenzyme + GMP <=> Adenosine-GDP-cobinamide + alpha-Ribazole (R05223, EC 2.7.8.26). Catalysed by adenosylcobinamide-GDP ribazoletransferase: PYCH_17440.
Oxaloacetate <=> L-Aspartate. L-Aspartate + 2-Oxoglutarate <=> Oxaloacetate + L-Glutamate (R00355, EC 2.6.1.1). Catalysed by aspartate aminotransferase: PYCH_02880.
Coenzyme M 7-mercaptoheptanoylthreonine-phosphate heterodisulfide <=> Coenzyme B + Coenzyme M. Coenzyme B + Coenzyme M + 2 Reduced ferredoxin + 2 CO2 + 2 H+ <=> Coenzyme M 7-mercaptoheptanoylthreonine-phosphate heterodisulfide + 2 Oxidized ferredoxin + 2 Formate (R11944, EC 1.8.98.6). Catalysed by formate dehydrogenase (coenzyme F420) alpha subunit: PYCH_11030.
N-Acetyl-L-citrulline <=> L-Citrulline. N-Acetyl-L-citrulline + H2O <=> Acetate + L-Citrulline (R09107, EC 3.5.1.16). Catalysed by acetylornithine deacetylase: PYCH_08430.
7,8-Dihydroneopterin 3'-triphosphate <=> 6-Carboxy-5,6,7,8-tetrahydropterin. 7,8-Dihydroneopterin 3'-triphosphate + H2O <=> 6-Carboxy-5,6,7,8-tetrahydropterin + Acetaldehyde + Triphosphate (R09959, EC 4.1.2.50). Catalysed by 6-pyruvoyltetrahydropterin/6-carboxytetrahydropterin synthase: PYCH_13010.
6-Carboxy-5,6,7,8-tetrahydropterin <=> 7-Carboxy-7-carbaguanine. 6-Carboxy-5,6,7,8-tetrahydropterin <=> 7-Carboxy-7-carbaguanine + Ammonia (R10002, EC 4.3.99.3). Catalysed by 7-carboxy-7-deazaguanine synthase: PYCH_10480.
7-Carboxy-7-carbaguanine <=> 7-Cyano-7-carbaguanine. 2 ATP + Ammonia + 7-Carboxy-7-carbaguanine <=> 2 AMP + 2 Diphosphate + 7-Cyano-7-carbaguanine (R09978, EC 6.3.4.20). Catalysed by 7-cyano-7-deazaguanine synthase: PYCH_14850.
CO2 <=> CO. CO + H2O + 2 Oxidized ferredoxin <=> CO2 + 2 Reduced ferredoxin + 2 H+ (R07157, EC 1.2.7.4). Catalysed by anaerobic carbon-monoxide dehydrogenase iron sulfur subunit: PYCH_06890.
Maleic acid <=> Fumarate (R01087, EC 5.2.1.1). Catalysed by maleate isomerase: PYCH_07690.
7,8-Dihydroneopterin 3'-triphosphate <=> 6-Pyruvoyltetrahydropterin. 7,8-Dihydroneopterin 3'-triphosphate <=> 6-Pyruvoyltetrahydropterin + Triphosphate (R04286, EC 4.2.3.12). Catalysed by 6-pyruvoyltetrahydropterin/6-carboxytetrahydropterin synthase: PYCH_13010.
L-Tyrosine <=> Tyramine. L-Tyrosine <=> Tyramine + CO2 (R00736, EC 4.1.1.25). Catalysed by tyrosine decarboxylase / aspartate 1-decarboxylase: PYCH_06120.
Ammonia <=> L-Glutamine. ATP + L-Glutamate + Ammonia <=> ADP + Orthophosphate + L-Glutamine (R00253, EC 6.3.1.2). Catalysed by glutamine synthetase: PYCH_18910.
Carbamoyl phosphate <=> L-Citrulline. Carbamoyl phosphate + L-Ornithine <=> Orthophosphate + L-Citrulline (R01398, EC 2.1.3.3). Catalysed by ornithine carbamoyltransferase: PYCH_05820.
N-Acetylornithine <=> L-Ornithine. N-Acetylornithine + H2O <=> Acetate + L-Ornithine (R00669, EC 3.5.1.16). Catalysed by acetylornithine deacetylase: PYCH_08430.
D-Glyceraldehyde <=> D-Glycerate. D-Glyceraldehyde + H2O + Oxidized ferredoxin <=> D-Glycerate + H+ + Reduced ferredoxin (R08571, EC 1.2.7.5). Catalysed by aldehyde:ferredoxin oxidoreductase: PYCH_05360, PYCH_09430.
L-Tyrosine <=> 3-(4-Hydroxyphenyl)pyruvate. L-Tyrosine + 2-Oxoglutarate <=> 3-(4-Hydroxyphenyl)pyruvate + L-Glutamate (R00734, EC 2.6.1.1, 2.6.1.9). Catalysed by aspartate aminotransferase: PYCH_02880; histidinol-phosphate aminotransferase: PYCH_08080.
L-Aspartate <=> beta-Alanine. L-Aspartate <=> beta-Alanine + CO2 (R00489, EC 4.1.1.11). Catalysed by tyrosine decarboxylase / aspartate 1-decarboxylase: PYCH_06120.
O-Phospho-L-homoserine <=> L-Threonine. O-Phospho-L-homoserine + H2O <=> L-Threonine + Orthophosphate (R01466, EC 4.2.3.1). Catalysed by threonine synthase: PYCH_07240.
Dephospho-CoA <=> CoA. ATP + Dephospho-CoA <=> ADP + CoA (R00130, EC 2.7.1.24). Catalysed by dephospho-CoA kinase: PYCH_12580.
1D-myo-Inositol 3-phosphate <=> myo-Inositol. 1D-myo-Inositol 3-phosphate + H2O <=> myo-Inositol + Orthophosphate (R01187, EC 3.1.3.25). Catalysed by myo-inositol-1(or 4)-monophosphatase: PYCH_12940.
UDP-alpha-D-galactose <=> UDP-glucose. UDP-glucose <=> UDP-alpha-D-galactose (R00291, EC 5.1.3.2). Catalysed by UDP-glucose 4-epimerase: PYCH_01750, PYCH_12610.
Phenylpyruvate <=> L-Phenylalanine. L-Phenylalanine + 2-Oxoglutarate <=> Phenylpyruvate + L-Glutamate (R00694, EC 2.6.1.1, 2.6.1.9). Catalysed by aspartate aminotransferase: PYCH_02880; histidinol-phosphate aminotransferase: PYCH_08080.
4-Aminobutanoate <=> Succinate semialdehyde. 4-Aminobutanoate + 2-Oxoglutarate <=> Succinate semialdehyde + L-Glutamate (R01648, EC 2.6.1.19). Catalysed by 4-aminobutyrate aminotransferase: PYCH_02790, PYCH_03360, PYCH_10940.
alpha-D-Glucose 6-phosphate <=> D-Glucose 1-phosphate. D-Glucose 1-phosphate <=> alpha-D-Glucose 6-phosphate (R00959, EC 5.4.2.2). Catalysed by phosphomannomutase / phosphoglucomutase: PYCH_06990.
